L-lysine biosynthesis VI in an organism or community that the file does not name
Subsystem of GCF_000203855.3_ASM20385v3_genomic (zimmmermann-kogadeeva-group/GEMsembler), a genome-scale metabolic model of an organism or community that the file does not name. It holds 8 reactions and 9 genes.

reaction | equation | compartment | EC | gene rule | PMID
ATP:L-aspartate 4-phosphotransferase | ATP + L-Aspartate ⇌ ADP + 4-Phospho-L-aspartate | cytosol | 2.7.2.4 | NC_004567.2_909409_908222 | -
L-Aspartate-4-semialdehyde:NADP+ oxidoreductase (phosphorylating) | Phosphate + NADP + L-Aspartate4-semialdehyde ⇌ H+ + NADPH + 4-Phospho-L-aspartate | cytosol | 1.2.1.11 | NC_004567.2_1236568_1237602 or NC_004567.2_2289871_2288855 | -
L-Aspartate-4-semialdehyde hydro-lyase (adding pyruvate and cyclizing) | Pyruvate + L-Aspartate4-semialdehyde → H2O + H+ + (2S,4S)-4-Hydroxy-2,3,4,5-tetrahydrodipicolinate | cytosol | 4.3.3.7, 4.2.1.52 | NC_004567.2_2384773_2385630 or NC_004567.2_1917897_1917031 | -
2,3,4,5-Tetrahydrodipicolinate:NAD+ oxidoreductase | H+ + NADH + (2S,4S)-4-Hydroxy-2,3,4,5-tetrahydrodipicolinate → H2O + NAD + tetrahydrodipicolinate | cytosol | 1.17.1.8, 1.3.1.26 | NC_004567.2_1694952_1694167 | -
2,3,4,5-Tetrahydrodipicolinate:NADP+ oxidoreductase | H+ + NADPH + (2S,4S)-4-Hydroxy-2,3,4,5-tetrahydrodipicolinate → H2O + NADP + tetrahydrodipicolinate | cytosol | 1.17.1.8, 1.3.1.26 | NC_004567.2_1694952_1694167 | -
LL-2,6-Diaminoheptanedioate 2-epimerase | LL-2,6-Diaminopimelate ⇌ meso-2,6-Diaminopimelate | cytosol | 5.1.1.7 | NC_004567.2_1973395_1972424 | -
meso-2,6-diaminoheptanedioate carboxy-lyase (L-lysine-forming) | H+ + meso-2,6-Diaminopimelate → CO2 + L-Lysine | cytosol | 4.1.1.20 | NC_004567.2_1553366_1554664 | -
LL-2,6-diaminoheptanedioate:2-oxoglutarate aminotransferase | 2-Oxoglutarate + LL-2,6-Diaminopimelate → H2O + H+ + L-Glutamate + tetrahydrodipicolinate | cytosol | 2.6.1.83 | NC_004567.2_310326_311492 | -

Genes: NC_004567.2_1553366_1554664, NC_004567.2_909409_908222, NC_004567.2_1236568_1237602, NC_004567.2_2289871_2288855, NC_004567.2_2384773_2385630, NC_004567.2_1917897_1917031, NC_004567.2_1973395_1972424, NC_004567.2_1694952_1694167, NC_004567.2_310326_311492